m9-EX_pyr_e5.0-EX_ura_e6.67Context_Model (extrevaro/e-merlin): Methylglyoxal Metabolism
Organism: Escherichia coli str. K-12 substr. MG1655
4 reactions and 7 genes.
The model file names no subsystems; reactions are grouped by the subsystem or pathway that their identifiers have in BiGG, VMH, KEGG or MetaCyc, so a group may be only a fragment of its pathway.

1. Hydroxyacylglutathione hydrolase (GLYOX), EC 3.1.2.6
   H2O + (R)-S-Lactoylglutathione => Reduced glutathione + H+ + D-Lactate  (cytosol)
   Genes: gloB [b0212]

2. Methylglyoxal synthase (MGSA), EC 4.2.3.3
   Dihydroxyacetone phosphate => Methylglyoxal + Phosphate  (cytosol)
   Genes: mgsA [b0963]

3. Aldose reductase (methylglyoxal) (ALR2), EC 1.1.1, 1.1.1.-
   H+ + Methylglyoxal + NADPH => Acetol cytosol + NADP+  (cytosol)
   Genes: dkgB [b0207] or yeaE [b1781] or gpr [b3001] or dkgA [b3012]

4. D-Lactaldehyde:NAD+ 1-oxidoreductase (LALDO2x), EC 1.1.1.78, 1.1.1.79
   H+ + Methylglyoxal + NADH => D-Lactaldehyde + NAD+  (cytosol)
   Genes: gldA [b3945]